Methionine and cysteine metabolism in Robinsoniella nov ERR2221391
Subsystem of AGORA2 Robinsoniella nov ERR2221391, a genome-scale metabolic model of Robinsoniella nov ERR2221391, version 2.01. It holds 14 reactions and 15 genes.

reaction | equation | compartment | EC | gene rule | PMID
S-adenosylhomocysteine nucleosidase reversible | S-Adenosyl-L-homocysteine + Water ⇌ Adenine + S-Ribosyl-L-homocysteine | cytosol | 3.2.2.9 | ERR2221391.contigs.RAST.CDS.2990 and ERR2221391.contigs.RAST.CDS.2990 | -
S-ribosylhomocysteine cleavage enzyme | S-Ribosyl-L-homocysteine → 4,5-dihydroxy-2,3-pentanedione + L-homocysteine | cytosol | 4.4.1.21 | ERR2221391.contigs.RAST.CDS.2878 | -
O-Acetyl-L-homoserine acetate-lyase | O-Acetyl-L-homoserine + Reduced thioredoxin + thiosulfate(2-) ⇌ Acetate + proton + L-homocysteine + Sulfite + Oxidized thioredoxin | cytosol | 2.5.1.49 | ERR2221391.contigs.RAST.CDS.109 or ERR2221391.contigs.RAST.CDS.954 | -
cysteine synthase (Thiosulfate) | O-Acetyl-L-serine + Reduced thioredoxin + thiosulfate(2-) ⇌ Acetate + L-cysteine + proton + Sulfite + Oxidized thioredoxin | cytosol | 2.5.1.47 | ERR2221391.contigs.RAST.CDS.1325 or ERR2221391.contigs.RAST.CDS.108 | -
Cysteine Desulfhydrase | L-cysteine + Water → Hydrogen sulfide + Ammonium + Pyruvate | cytosol | 4.4.1.1 | ERR2221391.contigs.RAST.CDS.942 or ERR2221391.contigs.RAST.CDS.2795 | -
O-acetylhomoserine (thiol)-lyase | O-Acetyl-L-homoserine + Hydrogen sulfide → Acetate + proton + L-homocysteine | cytosol | 2.5.1.49 | ERR2221391.contigs.RAST.CDS.109 or ERR2221391.contigs.RAST.CDS.954 | -
5-MethyltetrahydrofolateL-homocysteine S-methyltransferase | 5-Methyltetrahydrofolate + L-homocysteine ⇌ proton + L-methionine + 5,6,7,8-Tetrahydrofolate | cytosol | 2.1.1.13 | ERR2221391.contigs.RAST.CDS.1585 or ERR2221391.contigs.RAST.CDS.1586 | -
Methionine Adenosyltransferase | ATP + Water + L-methionine → S-Adenosyl-L-methionine + hydrogenphosphate + Diphosphate | cytosol | 2.5.1.6 | ERR2221391.contigs.RAST.CDS.2925 | -
cysteine synthase | O-Acetyl-L-serine + Hydrogen sulfide → Acetate + L-cysteine + proton | cytosol | 2.5.1.47 | ERR2221391.contigs.RAST.CDS.1325 or ERR2221391.contigs.RAST.CDS.108 | -
O-succinylhomoserine lyase (H2S), irreversible | Hydrogen sulfide + O-Succinyl-L-homoserine → proton + L-homocysteine + Succinate | cytosol | 4.2.99.9 | ERR2221391.contigs.RAST.CDS.954 or ERR2221391.contigs.RAST.CDS.109 | -
cystathionine b-lyase | L-cystathionine + Water → L-homocysteine + Ammonium + Pyruvate | cytosol | 4.4.1.8 | ERR2221391.contigs.RAST.CDS.2795 or ERR2221391.contigs.RAST.CDS.942 | -
homoserine O-succinyltransferase | L-homoserine + Succinyl-CoA → Coenzyme A + O-Succinyl-L-homoserine | cytosol | 2.3.1.46 | ERR2221391.contigs.RAST.CDS.2652 | -
Serine acetyltransferase (EC 2.3.1.30) | Acetyl-CoA + L-serine → O-Acetyl-L-serine + Coenzyme A | cytosol | 2.3.1.30 | ERR2221391.contigs.RAST.CDS.2825 | -
L-Serine Ammonia-Lyase Ec:4.3.1.17 | L-serine → Ammonium + Pyruvate | cytosol | 4.3.1.17 | ERR2221391.contigs.RAST.CDS.3046 and ERR2221391.contigs.RAST.CDS.3047 | -